Arginine and proline metabolism in Enterococcus cecorum DSM 20682 = ATCC 43198
Subsystem of AGORA 1.03 Enterococcus cecorum DSM 20682 = ATCC 43198, a genome-scale metabolic model of Enterococcus cecorum DSM 20682 = ATCC 43198. It holds 18 reactions and 17 genes.

1. N-acetylornithine carbamoyltransferase (ACOCT)
   N(2)-acetyl-L-ornithine + Carbamoyl phosphate -> N-Acetyl-L-citrulline + phosphate  (cytosol)
   Genes: 1121864.3.peg.1293

2. acetylornithine transaminase (ACOTA), EC 2.6.1.11
   N(2)-acetyl-L-ornithine + 2-Oxoglutarate <-> 2-acetamido-5-oxopentanoate + L-glutamate(1-)  (cytosol)
   Genes: 1121864.3.peg.714

3. glutamate 5-kinase (GLU5K), EC 2.7.2.11
   ATP + L-glutamate(1-) -> ADP + L-Glutamate 5-phosphate  (cytosol)
   Genes: 1121864.3.peg.2141

4. Glutamate-5-semialdehyde dehydrogenase, reversible (G5SDr)
   L-Glutamate 5-phosphate + H+ + NADPH <-> L-Glutamate 5-semialdehyde + NADP+ + phosphate  (cytosol)
   Genes: 1121864.3.peg.2140

5. ornithine transacetylase (ORNTAC), EC 2.3.1.35
   N(2)-acetyl-L-ornithine + L-glutamate(1-) <-> N-acetyl-L-glutamate(2-) + Ornithine  (cytosol)
   Genes: 1121864.3.peg.1976 or 1121864.3.peg.716

6. acetylglutamate kinase (ACGK), EC 2.7.2.8
   N-acetyl-L-glutamate(2-) + ATP -> N-acetyl-L-gamma-glutamyl phosphate(3-) + ADP  (cytosol)
   Genes: 1121864.3.peg.717

7. putative succinylornthine synthesis (hypothetical reaction) (HYPSUCORNS)
   Ornithine + Succinate -> H2O + N2-Succinyl-L-ornithine  (cytosol)

8. N-succinyl-L-ornithine transcarbamylase (SUCORNTC)
   Carbamoyl phosphate + N2-Succinyl-L-ornithine -> phosphate + N-succinyl-L-citrulline  (cytosol)

9. N-succinyl-L-citrulline desuccinylase (spontaneous) (SUCCITRDSs)
   H2O + N-succinyl-L-citrulline -> L-citrulline + H+ + Succinate  (cytosol)

10. arginine decarboxylase (ARGDC), EC 4.1.1.19
   L-argininium(1+) + H+ -> agmatinium(2+) + CO2  (cytosol)
   Genes: g.29600.CDS.1619

11. agmatinase (AGMT), EC 3.5.3.11
   agmatinium(2+) + H2O -> Putrescine + Urea  (cytosol)
   Genes: g.29600.CDS.1412

12. L-Erythro-4-Hydroxyglutamate:2-Oxoglutarate Aminotransferase (EHGLAT), EC 2.6.1.23
   2-Oxoglutarate + erythro-4-hydroxy-L-glutamate(1-) -> 4-hydroxy-2-oxoglutarate(2-) + L-glutamate(1-)  (cytosol)
   Genes: g.29600.CDS.1157 or g.29600.CDS.1233

13. 2-dehydro-3-deoxy-phosphogluconate aldolase (DDPGA), EC 4.1.3.16, 4.1.3.42
   4-hydroxy-2-oxoglutarate(2-) <-> glyoxylate + pyruvate  (cytosol)
   Genes: ((g.29600.CDS.1482 or g.29600.CDS.772) and (g.29600.CDS.1482 or g.29600.CDS.772)) or (g.29600.CDS.1482 or g.29600.CDS.772)

14. gamma-glutamyl-gamma aminobutyric acid dehydrogenase (GGGABADr), EC 1.2.1.-
   gamma-glutamyl-gamma-butyraldehyde + H2O + NADP+ <-> gamma-glutamyl-gamma aminobutyric acid + 2 H+ + NADPH  (cytosol)
   Genes: g.29600.CDS.1115

15. Gamma-glutamyl-gamma aminobutyric acid dehydrogenase, NAD (GGGABARr)
   gamma-glutamyl-gamma-butyraldehyde + H2O + NAD+ <-> gamma-glutamyl-gamma aminobutyric acid + 2 H+ + NADH  (cytosol)
   Genes: g.29600.CDS.1115

16. methylthioadenosine nucleosidase (MTAN), EC 3.2.2.16, 3.2.2.9
   5-Methylthioadenosine + H2O -> 5-Methylthio-D-ribose + Adenine  (cytosol)
   Genes: g.29600.CDS.549 and g.29600.CDS.549

17. L-ProlineNADP+ 5-oxidoreductase (P5CRyr)
   NADP+ + L-proline <-> 1-Pyrroline-5-carboxylate + 2 H+ + NADPH  (cytosol)
   Genes: 1121864.3.peg.651

18. L-ProlineNAD+ 5-Oxidoreductase (PRO1x), EC 1.5.1.2, 1.5.99.8
   NAD+ + L-proline -> 1-Pyrroline-5-carboxylate + 2 H+ + NADH  (cytosol)
   Genes: g.29600.CDS.1357